# De Novo Triacylglycerol Biosynthesis TG(15:0/18:2(9Z,12Z)/22:0) (SMP0017307, PW018182)

Organism: Homo sapiens
Category: Metabolite Pathway / Metabolic

## Description
A triglyceride (TG, triacylglycerol, TAG, or triacylglyceride) is an ester derived from glycerol and three fatty acids. Triglycerides are the main constituents of body fat in humans and other animals, as well as vegetable fat. They are also present in the blood to enable the bidirectional transference of adipose fat and blood glucose from the liver, and are a major component of human skin oils. (Wikipedia) De novo biosynthesis of triglycerides is also known as the phosphatidic acid pathway, and it is mainly associated with the liver and adipose tissue. All membrane-localized enzymes are coloured dark green in the image. First, dihydroxyacetone phosphate (or glycerone phosphate) from glycolysis is used by the cytosolic enzyme glycerol-3-phosphate dehydrogenase [NAD(+)] to synthesize sn-glycerol 3-phosphate. Second, the mitochondrial outer membrane enzyme glycerol-3-phosphate acyltransferase esterifies an acyl-group to the sn-1 position of sn-glycerol 3-phosphate to form 1-acyl-sn-glycerol 3-phosphate (lysophosphatidic acid or LPA). The next three steps are localized to the endoplasmic reticulum membrane. The enzyme 1-acyl-sn-glycerol-3-phosphate acyltransferase converts LPA into phosphatidic acid (1,2-diacyl-sn-glycerol 3-phosphate) by esterifying an acyl-group to the sn-2 position of the glycerol backbone. Next, magnesium-dependent phosphatidate phosphatase catalyzes the conversion of phosphatidic acid into diacylglycerol. Last, the enzyme diacylglycerol O-acyltransferase synthesizes triacylglycerol from diacylglycerol and a fatty acyl-CoA.

## Proteins
Glycerol-3-phosphate acyltransferase 1, mitochondrial (GPAM, Q9HCL2); Glycerol-3-phosphate dehydrogenase [NAD(+)], cytoplasmic (GPD1, P21695); 1-acyl-sn-glycerol-3-phosphate acyltransferase alpha (AGPAT1, Q99943); Diacylglycerol O-acyltransferase 1 (DGAT1, O75907); Phosphatidate phosphatase LPIN1 (LPIN1, Q14693)

## Metabolites
Coenzyme A; DG(15:0/18:2(9Z,12Z)/0:0); Dihydroxyacetone phosphate; Docosanoyl-CoA; Glycerol 3-phosphate; Hydrogen Ion; LPA(15:0/0:0); Linoleoyl-CoA; NAD; NADH; PA(15:0/18:2(9Z,12Z)); Pentadecanoyl-CoA; Phosphate; TG(15:0/18:2(9Z,12Z)/22:0); Water

## Reactions
1. NADH + Dihydroxyacetone phosphate + Hydrogen Ion => NAD + Glycerol 3-phosphate; catalysed by Glycerol-3-phosphate dehydrogenase [NAD(+)], cytoplasmic (GPD1)
2. Pentadecanoyl-CoA + Glycerol 3-phosphate => Coenzyme A + LPA(15:0/0:0); catalysed by Glycerol-3-phosphate acyltransferase 1, mitochondrial (GPAM)
3. Linoleoyl-CoA + LPA(15:0/0:0) => Coenzyme A + PA(15:0/18:2(9Z,12Z)); catalysed by 1-acyl-sn-glycerol-3-phosphate acyltransferase alpha (AGPAT1)
4. Water + PA(15:0/18:2(9Z,12Z)) => DG(15:0/18:2(9Z,12Z)/0:0) + Phosphate; catalysed by Phosphatidate phosphatase LPIN1 (LPIN1)
5. DG(15:0/18:2(9Z,12Z)/0:0) + Docosanoyl-CoA => Coenzyme A + TG(15:0/18:2(9Z,12Z)/22:0); catalysed by Diacylglycerol O-acyltransferase 1 (DGAT1)

## Linked pathways
Glycolysis via Dihydroxyacetone phosphate

## References
PMID 18238778, PMID 21873652, PMID 16214399, PMID 8944226, PMID 24549054, PMID 7772607, PMID 14702039, PMID 17974005